Pyrimidine metabolism - Mycoplasma capricolum subsp. capripneumoniae ILRI181
KEGG pathway mcar00240
Organism: Mycoplasma capricolum subsp. capripneumoniae ILRI181 (Prokaryotes > Bacteria > Mycoplasmatota > Mycoplasma)
Projected from a reference pathway through KEGG orthologs, so not all of it need apply to this organism.
Class: Metabolism > Nucleotide metabolism

Pyrimidine ribonucleotide biosynthesis, UMP => UDP/UTP,CDP/CTP (module M00052, partly present)
(1) UMP <=> UDP. ATP + UMP <=> ADP + UDP (R00158, EC 2.7.4.22). Catalysed by uridylate kinase: pyrH (MCCPILRI181_00459).
(2) UDP <=> UTP. Reaction R00156. No gene is listed for this step.
(3) UTP => CTP. ATP + UTP + Ammonia <=> ADP + Orthophosphate + CTP (R00571, EC 6.3.4.2). Catalysed by CTP synthase: pyrG (MCCPILRI181_00155). Alternatively: ATP + UTP + L-Glutamine + H2O <=> ADP + Orthophosphate + CTP + L-Glutamate (R00573, EC 6.3.4.2). Catalysed by CTP synthase: pyrG.
(4) CTP <=> CDP. Reaction R00570. No gene is listed for this step.

Further reactions
- UDP => dUDP. dUDP + Thioredoxin disulfide + H2O <=> Thioredoxin + UDP (R02018, EC 1.17.4.1). Catalysed by ribonucleoside-diphosphate reductase alpha chain: nrdE2 (MCCPILRI181_00121); ribonucleoside-diphosphate reductase beta chain: nrdF (MCCPILRI181_00119).
- dTMP => dTDP. ATP + dTMP <=> ADP + dTDP (R02094, EC 2.7.4.9). Catalysed by dTMP kinase: tmk (MCCPILRI181_00010).
- Uracil => UMP. UMP + Diphosphate <=> Uracil + 5-Phospho-alpha-D-ribose 1-diphosphate (R00966, EC 2.4.2.9). Catalysed by uracil phosphoribosyltransferase: upp (MCCPILRI181_00093).
- Uridine => UMP. ATP + Uridine <=> ADP + UMP (R00964, EC 2.7.1.48). Catalysed by uridine kinase: udk (MCCPILRI181_00510).
- Uridine => UMP. UTP + Uridine <=> UDP + UMP (R00967). Catalysed by uridine kinase: udk.
- Uridine => UMP. GTP + Uridine <=> GDP + UMP (R00968, EC 2.7.1.48). Catalysed by uridine kinase: udk.
- Uridine => UMP. ITP + Uridine <=> IDP + UMP (R00970). Catalysed by uridine kinase: udk.
- Uridine <=> Uracil. Uridine + Orthophosphate <=> Uracil + alpha-D-Ribose 1-phosphate (R01876, EC 2.4.2.2). Catalysed by pyrimidine-nucleoside phosphorylase: pdp (MCCPILRI181_00886).
- Uridine => UMP. dGTP + Uridine <=> dGDP + UMP (R01880). Catalysed by uridine kinase: udk.
- Uridine => UMP. dTTP + Uridine <=> dTDP + UMP (R02097). Catalysed by uridine kinase: udk.
- Uridine => UMP. dCTP + Uridine <=> dCDP + UMP (R02327). Catalysed by uridine kinase: udk.
- Uridine => UMP. dUTP + Uridine <=> dUDP + UMP (R02332). Catalysed by uridine kinase: udk.
- dUMP => dUDP. ATP + dUMP <=> ADP + dUDP (R02098, EC 2.7.4.9). Catalysed by dTMP kinase: tmk.
- Deoxyuridine => dUMP. ATP + Deoxyuridine <=> ADP + dUMP (R02099, EC 2.7.1.21). Catalysed by thymidine kinase: tdk (MCCPILRI181_00167).
- Deoxyuridine <=> Uracil. Deoxyuridine + Orthophosphate <=> Uracil + 2-Deoxy-D-ribose 1-phosphate (R02484, EC 2.4.2.2). Catalysed by pyrimidine-nucleoside phosphorylase: pdp.
- Thymidine => dTMP. ATP + Thymidine <=> ADP + dTMP (R01567, EC 2.7.1.21). Catalysed by thymidine kinase: tdk.
- Thymidine <=> Thymine + 2-Deoxy-D-ribose 1-phosphate. Thymidine + Orthophosphate <=> Thymine + 2-Deoxy-D-ribose 1-phosphate (R01570, EC 2.4.2.2). Catalysed by pyrimidine-nucleoside phosphorylase: pdp.
- Cytosine <=> Cytidine. Cytidine + Orthophosphate <=> Cytosine + alpha-D-Ribose 1-phosphate (R02296, EC 2.4.2.2). Catalysed by pyrimidine-nucleoside phosphorylase: pdp.
- Cytidine => CMP. ATP + Cytidine <=> ADP + CMP (R00513, EC 2.7.1.48). Catalysed by uridine kinase: udk.
- Cytidine => CMP. UTP + Cytidine <=> UDP + CMP (R00516). Catalysed by uridine kinase: udk.
- CMP <=> CDP. ATP + CMP <=> ADP + CDP (R00512, EC 2.7.4.25). Catalysed by CMP/dCMP kinase: cmk (MCCPILRI181_00659).
- CDP => dCDP. dCDP + Thioredoxin disulfide + H2O <=> Thioredoxin + CDP (R02024, EC 1.17.4.1). Catalysed by ribonucleoside-diphosphate reductase alpha chain: nrdE2; ribonucleoside-diphosphate reductase beta chain: nrdF.
- dCMP => dUMP. dCMP + H2O <=> dUMP + Ammonia (R01663, EC 3.5.4.12). Catalysed by dCMP deaminase: ribD (MCCPILRI181_00481).
- Deoxycytidine => dCMP. ATP + Deoxycytidine <=> ADP + dCMP (R01666, EC 2.7.1.74). Catalysed by deoxyadenosine/deoxycytidine kinase: dck (MCCPILRI181_00626).
- dCMP <=> dCDP. ATP + dCMP <=> ADP + dCDP (R01665, EC 2.7.4.25). Catalysed by CMP/dCMP kinase: cmk.
- Cytidine => CMP. GTP + Cytidine <=> GDP + CMP (R00517, EC 2.7.1.48). Catalysed by uridine kinase: udk.
- Cytidine => CMP. dATP + Cytidine <=> dADP + CMP (R01548). Catalysed by uridine kinase: udk.
- Cytidine => CMP. dGTP + Cytidine <=> dGDP + CMP (R02091). Catalysed by uridine kinase: udk.
- Cytidine => CMP. dCTP + Cytidine <=> dCDP + CMP (R02371). Catalysed by uridine kinase: udk.
- Cytidine => CMP. dUTP + Cytidine <=> dUDP + CMP (R02372). Catalysed by uridine kinase: udk.
- 2',3'-Cyclic UMP => 3'-UMP. 2',3'-Cyclic UMP + H2O <=> 3'-UMP (R03538, EC 3.1.4.16). Catalysed by 2',3'-cyclic-nucleotide 2'-phosphodiesterase: MCCPILRI181_00571.
- 2',3'-Cyclic CMP => 3'-CMP. 2',3'-Cyclic CMP + H2O <=> 3'-CMP (R03929, EC 3.1.4.16). Catalysed by 2',3'-cyclic-nucleotide 2'-phosphodiesterase: MCCPILRI181_00571.
